KBase model GCF_000214155.1: Porphyrin and chlorophyll metabolism
Organism: Mycobacterium sinensis
35 reactions and 22 genes.
The model file names no subsystems; reactions are grouped by the subsystem or pathway that their identifiers have in BiGG, VMH, KEGG or MetaCyc, so a group may be only a fragment of its pathway.

1. Uroporphyrinogen I carboxy-lyase (rxn03384_c0), EC 4.1.1.37
   4 H+ + UroporphyrinogenI ⇌ 4 CO2 + CoproporphyrinogenI  (cytosol)
   Genes: JDM601_RS12200

2. S-Adenosyl-L-methionine:precorrin-4 C20-methyltransferase (rxn02775_c0), EC 2.1.1.130
   S-Adenosyl-L-methionine + Precorrin 2 ⇌ S-Adenosyl-homocysteine + H+ + Precorrin 3A  (cytosol)
   Genes: JDM601_RS15870

3. Precorrin 5 <=> Precorrin 6X (rxn03534_c0), EC 2.1.1.152
   H2O + S-Adenosyl-L-methionine + Precorrin 5 ⇌ S-Adenosyl-homocysteine + Acetate + 2 H+ + Precorrin 6A  (cytosol)
   Genes: JDM601_RS15945

4. cobalt-precorrin-4 methyltransferase (rxn04048_c0), EC 2.1.1.133
   S-Adenosyl-L-methionine + Cobalt-precorrin 4 ⇌ S-Adenosyl-homocysteine + H+ + Cobalt-precorrin 5  (cytosol)
   Genes: JDM601_RS15875

5. S-adenosyl-L-methionine:precorrin-4 C11 methyltransferase (rxn03514_c0), EC 2.1.1.133
   S-Adenosyl-L-methionine + Precorrin 4 ⇌ S-Adenosyl-homocysteine + H+ + Precorrin 5  (cytosol)
   Genes: JDM601_RS15875

6. S-Adenosyl-L-methionine:precorrin-3B C17-methyltransferase (rxn03513_c0), EC 2.1.1.131
   S-Adenosyl-L-methionine + Precorrin 3B ⇌ S-Adenosyl-homocysteine + 2 H+ + Precorrin 4  (cytosol)
   Genes: JDM601_RS15870

7. precorrin-3B C17-methyltransferase (rxn04047_c0), EC 2.1.1.131
   S-Adenosyl-L-methionine + Cobalt-precorrin 3 ⇌ S-Adenosyl-homocysteine + Cobalt-precorrin 4  (cytosol)
   Genes: JDM601_RS15870

8. 5-aminolevulinate hydro-lyase (adding 5-aminolevulinate and cyclizing; porphobilinogen-forming) (rxn00029_c0), EC 4.2.1.24
   2 5-Aminolevulinate → 2 H2O + H+ + Porphobilinogen  (cytosol)
   Genes: JDM601_RS02510

9. porphobilinogen:(4-[2-carboxyethyl]-3-[carboxymethyl]pyrrol-2-yl)methyltransferase (hydrolysing) (rxn00060_c0), EC 2.5.1.61, 4.3.1.8
   H2O + 4 Porphobilinogen → 4 NH3 + Hydroxymethylbilane  (cytosol)
   Genes: JDM601_RS02500

10. Hydroxymethylbilane hydro-lyase(cyclizing) (rxn02264_c0), EC 4.2.1.75
   Hydroxymethylbilane ⇌ H2O + UroporphyrinogenIII  (cytosol)
   Genes: JDM601_RS02505

11. Uroporphyrinogen-III carboxy-lyase (rxn02288_c0), EC 4.1.1.37
   4 H+ + UroporphyrinogenIII ⇌ 4 CO2 + CoproporphyrinogenIII  (cytosol)
   Genes: JDM601_RS12200

12. Coproporphyrinogen:oxygen oxidoreductase(decarboxylating) (rxn02303_c0), EC 1.3.3.3
   O2 + 2 H+ + CoproporphyrinogenIII ⇌ 2 H2O + 2 CO2 + ProtoporphyrinogenIX  (cytosol)
   Genes: JDM601_RS07700

13. Protoporphyrinogen-IX:oxygen oxidoreductase (rxn02304_c0), EC 1.3.3.4
   3 O2 + 2 ProtoporphyrinogenIX ⇌ 6 H2O + 2 Protoporphyrin  (cytosol)
   Genes: JDM601_RS12195

14. protoheme ferro-lyase (protoporphyrin-forming) (rxn00224_c0), EC 4.99.1.1
   Protoporphyrin + Fe2+ ⇌ Heme + 2 H+  (cytosol)
   Genes: JDM601_RS11230

15. protoheme IX farnesyltransferase (rxn08707_c0), EC 2.5.1.-
   H2O + Heme + Farnesyldiphosphate ⇌ PPi + H+ + hemeO  (cytosol)
   Genes: JDM601_RS11400

16. (S)-4-Amino-5-oxopentanoate 4,5-aminomutase (rxn01629_c0), EC 5.4.3.8
   5-Aminolevulinate ⇌ L-Glutamate1-semialdehyde  (cytosol)
   Genes: JDM601_RS02585

17. L-glutamate-semialdehyde: NADP+ oxidoreductase(L-glutamyl-tRNA(Glu)-forming) (rxn06591_c0), EC 1.2.1.70
   NADPH + H+ + L-Glutamyl-tRNA-Glu ⇌ NADP + L-Glutamate1-semialdehyde + tRNA-Glu  (cytosol)
   Genes: JDM601_RS02495

18. L-Glutamate:tRNA(Glu) ligase (AMP-forming) (rxn06937_c0), EC 6.1.1.17, 6.1.1.24
   ATP + L-Glutamate + tRNA-Glu → PPi + AMP + H+ + L-Glutamyl-tRNA-Glu  (cytosol)
   Genes: JDM601_RS13550

19. precorrin-8X methylmutase (rxn04052_c0), EC 5.4.1.2, 5.4.99.60
   2 H+ + Cobalt-precorrin 8 ⇌ Cobyrinate  (cytosol)
   Genes: JDM601_RS15865

20. cob(II)yrinic acid-a,c-diamide:FMN oxidoreductase (rxn11650_c0), EC 1.16.8.1
   FMNH2 + 2 Cob(II)yrinate diamide ⇌ FMN + 3 H+ + 2 Cob(I)yrinate diamide  (cytosol)
   Genes: JDM601_RS01510

21. ATP:cob(I)yrinic acid-a,c-diamide Cobeta-adenosyltransferase (rxn03535_c0), EC 2.5.1.17
   ATP + H+ + Cob(I)yrinate diamide ⇌ Triphosphate + Adenosyl cobyrinate diamide  (cytosol)
   Genes: JDM601_RS15890

22. ATP:cobinamide Cobeta-adenosyltransferase (rxn05029_c0), EC 2.5.1.17
   ATP + H+ + Cobinamide ⇌ Triphosphate + Adenosyl cobinamide  (cytosol)
   Genes: JDM601_RS15890

23. Adenosyl cobinamide kinase (rxn03536_c0), EC 2.7.1.156
   ATP + Adenosyl cobinamide ⇌ ADP + H+ + Adenosyl cobinamide phosphate  (cytosol)
   Genes: JDM601_RS02150

24. adenosylcobyric acid:(R)-1-aminopropan-2-yl phosphate ligase (rxn04384_c0), EC 6.3.1.10
   ATP + (R)-1-Aminopropan-2-yl phosphate + Adenosylcobyric acid ⇌ ADP + Phosphate + H+ + Adenosyl cobinamide phosphate  (cytosol)
   Genes: JDM601_RS15900

25. Adenosyl cobinamide phosphate guanyltransferase (rxn03537_c0), EC 2.7.7.62
   GTP + Adenosyl cobinamide phosphate ⇌ PPi + H+ + Adenosylcobinamide-GDP  (cytosol)
   Genes: JDM601_RS02150

26. Adenosylcobalamin 5'-phosphate synthase (rxn03538_c0), EC 2.7.8.26
   alpha-Ribazole + Adenosylcobinamide-GDP ⇌ H+ + GMP + Calomide  (cytosol)
   Genes: JDM601_RS08565

27. rxn04413 (rxn04413_c0), EC 2.7.1.156
   GTP + Adenosyl cobinamide ⇌ GDP + H+ + Adenosyl cobinamide phosphate  (cytosol)
   Genes: JDM601_RS02150

28. adenosylcobyric acid:(R)-1-aminopropan-2-ol ligase (ADP-forming) (rxn05054_c0), EC 6.3.1.10
   ATP + 1-Aminopropan-2-ol + Adenosylcobyric acid ⇌ ADP + Phosphate + H+ + Adenosyl cobinamide  (cytosol)
   Genes: JDM601_RS15900

29. adenosylcobyric acid synthase (glutamine-hydrolysing) (rxn03540_c0), EC 6.3.5.10
   4 H2O + 4 ATP + 4 L-Glutamine + Adenosyl cobyrinate diamide ⇌ 4 ADP + 4 Phosphate + 4 L-Glutamate + 4 H+ + Adenosylcobyric acid  (cytosol)
   Genes: JDM601_RS15940

30. Nicotinate-nucleotide:dimethylbenzimidazole phospho-D-ribosyltransferase (rxn02897_c0), EC 2.4.2.21
   Nicotinate ribonucleotide + Dimethylbenzimidazole ⇌ H+ + Niacin + alpha-Ribazole 5'-phosphate  (cytosol)
   Genes: JDM601_RS08570

31. alpha-ribazole 5-phosphate phosphatase (rxn03150_c0), EC 3.1.3.73
   H2O + alpha-Ribazole 5'-phosphate → Phosphate + alpha-Ribazole  (cytosol)

32. Precorrin 8X 11,12-methylmutase (rxn03512_c0), EC 5.4.1.2, 5.4.99.61
   3 H+ + Precorrin 8 ⇌ Hydrogenobyrinate  (cytosol)
   Genes: JDM601_RS15865

33. Fe(II):oxygen oxidoreductase (rxn00056_c0), EC 1.16.3.1
   2 H2O + 4 fe3 → O2 + 4 H+ + 4 Fe2+  (cytosol)

34. S-Adenosyl-L-methionine:uroporphyrin-III C-methyltransferase (rxn02056_c0), EC 4.99.1.4
   Sirohydrochlorin + Fe2+ → 2 H+ + Siroheme  (cytosol)

35. S-Adenosyl-L-methionine:uroporphyrin-III C-methyltransferase (rxn02774_c0), EC 1.3.1.76
   NAD + Precorrin 2 → NADH + 2 H+ + Sirohydrochlorin  (cytosol)